Arginine and proline metabolism - Brucella pinnipedialis 6/566
KEGG pathway bpv00330
Organism: Brucella pinnipedialis 6/566 (Prokaryotes > Bacteria > Alphaproteobacteria > Brucella)
Genes are placed on KEGG's reference pathway by orthology. The organism may not use every step.
Class: Metabolism > Amino acid metabolism

[Proline biosynthesis, glutamate => proline (module M00015, complete in this genome)]
(1) L-Glutamate => L-Glutamyl 5-phosphate. ATP + L-Glutamate <=> ADP + L-Glutamyl 5-phosphate (R00239, EC 2.7.2.11). Catalysed by glutamate 5-kinase: proB (DK65_1674).
(2) L-Glutamyl 5-phosphate => L-Glutamate 5-semialdehyde. L-Glutamate 5-semialdehyde + Orthophosphate + NADP+ <=> L-Glutamyl 5-phosphate + NADPH + H+ (R03313, EC 1.2.1.41). Catalysed by glutamate-5-semialdehyde dehydrogenase: proA (DK65_1675).
(3) L-Glutamate 5-semialdehyde <=> (S)-1-Pyrroline-5-carboxylate. L-Glutamate 5-semialdehyde <=> (S)-1-Pyrroline-5-carboxylate + H2O (R03314). Non-enzymatic.
(4) (S)-1-Pyrroline-5-carboxylate <=> L-Proline. L-Proline + NADP+ <=> (S)-1-Pyrroline-5-carboxylate + NADPH + H+ (R01251, EC 1.5.1.2). Catalysed by pyrroline-5-carboxylate reductase: proC (DK65_2860).

[Polyamine biosynthesis, arginine => ornithine => putrescine (module M00134, complete in this genome)]
(1) L-Arginine => L-Ornithine. L-Arginine + H2O <=> L-Ornithine + Urea (R00551, EC 3.5.3.1). Catalysed by arginase: rocF (DK65_2751).
(2) L-Ornithine => Putrescine. L-Ornithine <=> Putrescine + CO2 (R00670, EC 4.1.1.17). Catalysed by ornithine decarboxylase: DK65_2363.

[Proline degradation, proline => glutamate (module M00970, complete in this genome)]
(1) L-Proline => (S)-1-Pyrroline-5-carboxylate. L-Proline + Quinone <=> (S)-1-Pyrroline-5-carboxylate + Hydroquinone (R01253, EC 1.5.5.2). Catalysed by RHH-type transcriptional regulator, proline utilization regulon repressor / proline dehydrogenase / delta 1-pyrroline-5-carboxylate dehydrogenase: DK65_2915.
(2) (S)-1-Pyrroline-5-carboxylate <=> L-Glutamate 5-semialdehyde. L-Glutamate 5-semialdehyde <=> (S)-1-Pyrroline-5-carboxylate + H2O (R03314). Non-enzymatic.
(3) L-Glutamate 5-semialdehyde => L-Glutamate. L-Glutamate 5-semialdehyde + NADP+ + H2O <=> L-Glutamate + NADPH + H+ (R13148, EC 1.2.1.88). Catalysed by RHH-type transcriptional regulator, proline utilization regulon repressor / proline dehydrogenase / delta 1-pyrroline-5-carboxylate dehydrogenase: DK65_2915.

[GABA biosynthesis, prokaryotes, putrescine => GABA (module M00136, partly present)]
(1) Putrescine => gamma-L-Glutamylputrescine. Reaction R07414. No gene is listed for this step.
(2) gamma-L-Glutamylputrescine => gamma-Glutamyl-gamma-aminobutyraldehyde. gamma-L-Glutamylputrescine + H2O + Oxygen <=> gamma-Glutamyl-gamma-aminobutyraldehyde + Ammonia + Hydrogen peroxide (R07415, EC 1.4.3.-). Catalysed by gamma-glutamylputrescine oxidase: DK65_2874.
(3) gamma-Glutamyl-gamma-aminobutyraldehyde => 4-(L-gamma-Glutamylamino)butanoate. gamma-Glutamyl-gamma-aminobutyraldehyde + NAD+ + H2O <=> 4-(L-gamma-Glutamylamino)butanoate + NADH + H+ (R07417, EC 1.2.1.99). Catalysed by 4-(gamma-glutamylamino)butanal dehydrogenase: DK65_2487. Alternatively: gamma-Glutamyl-gamma-aminobutyraldehyde + NADP+ + H2O <=> 4-(L-gamma-Glutamylamino)butanoate + NADPH + H+ (R07418, EC 1.2.1.99). Catalysed by 4-(gamma-glutamylamino)butanal dehydrogenase: DK65_2487.
(4) 4-(L-gamma-Glutamylamino)butanoate => 4-Aminobutanoate. Reaction R07419. No gene is listed for this step.

[Further reactions]
- Agmatine => Putrescine. Agmatine + H2O <=> Putrescine + Urea (R01157, EC 3.5.3.11). Catalysed by agmatinase: DK65_1571, speB (DK65_577).
- N4-Acetylaminobutanal => 4-Acetamidobutanoate. N4-Acetylaminobutanal + NAD+ + H2O <=> 4-Acetamidobutanoate + NADH + H+ (R05050, EC 1.2.1.3). Catalysed by aldehyde dehydrogenase (NAD+): DK65_2639, aldA (DK65_2961).
- (S)-1-Pyrroline-5-carboxylate <=> L-Proline. L-Proline + NAD+ <=> (S)-1-Pyrroline-5-carboxylate + NADH + H+ (R01248, EC 1.5.1.2). Catalysed by pyrroline-5-carboxylate reductase: proC.
- 4-Guanidinobutanamide => 4-Guanidinobutanoate. 4-Guanidinobutanamide + H2O <=> 4-Guanidinobutanoate + Ammonia (R03180, EC 3.5.1.4). Catalysed by amidase: DK65_2364, DK65_2559.
- 4-Aminobutyraldehyde => 4-Aminobutanoate. 4-Aminobutyraldehyde + NADP+ + H2O <=> 4-Aminobutanoate + NADPH + H+ (R01986, EC 1.2.1.3). Catalysed by aldehyde dehydrogenase (NAD+): DK65_2639, aldA.
- 4-Aminobutyraldehyde => 4-Aminobutanoate. 4-Aminobutyraldehyde + NAD+ + H2O <=> 4-Aminobutanoate + NADH + H+ (R02549, EC 1.2.1.3). Catalysed by aldehyde dehydrogenase (NAD+): DK65_2639, aldA.
- Carboxyspermidine => Spermidine. Carboxyspermidine <=> Spermidine + CO2 (R09081, EC 4.1.1.96). Catalysed by carboxynorspermidine decarboxylase: nspC (DK65_1011).
- Creatinine <=> Creatine. Creatinine + H2O <=> Creatine (R01884, EC 3.5.2.10). Catalysed by creatinine amidohydrolase: DK65_2668.
- L-Glutamate 5-semialdehyde => L-Glutamate. L-Glutamate 5-semialdehyde + NAD+ + H2O <=> L-Glutamate + NADH + H+ (R00245, EC 1.2.1.88). Catalysed by RHH-type transcriptional regulator, proline utilization regulon repressor / proline dehydrogenase / delta 1-pyrroline-5-carboxylate dehydrogenase: DK65_2915.
- (S)-1-Pyrroline-5-carboxylate => L-Glutamate. (S)-1-Pyrroline-5-carboxylate + NAD+ + 2 H2O <=> L-Glutamate + NADH + H+ (R00707, EC 1.2.1.88). Catalysed by RHH-type transcriptional regulator, proline utilization regulon repressor / proline dehydrogenase / delta 1-pyrroline-5-carboxylate dehydrogenase: DK65_2915.
- L-1-Pyrroline-3-hydroxy-5-carboxylate => Hydroxyproline. Hydroxyproline + NAD+ <=> L-1-Pyrroline-3-hydroxy-5-carboxylate + NADH + H+ (R03291, EC 1.5.1.2). Catalysed by pyrroline-5-carboxylate reductase: proC.
- L-1-Pyrroline-3-hydroxy-5-carboxylate => Hydroxyproline. Hydroxyproline + NADP+ <=> L-1-Pyrroline-3-hydroxy-5-carboxylate + NADPH + H+ (R03293, EC 1.5.1.2). Catalysed by pyrroline-5-carboxylate reductase: proC.
- L-4-Hydroxyglutamate semialdehyde => L-erythro-4-Hydroxyglutamate. L-erythro-4-Hydroxyglutamate + NADH + H+ <=> L-4-Hydroxyglutamate semialdehyde + NAD+ + H2O (R05051, EC 1.2.1.88). Catalysed by RHH-type transcriptional regulator, proline utilization regulon repressor / proline dehydrogenase / delta 1-pyrroline-5-carboxylate dehydrogenase: DK65_2915.
- L-erythro-4-Hydroxyglutamate => (4R)-4-Hydroxy-2-oxoglutarate. L-erythro-4-Hydroxyglutamate + 2-Oxoglutarate <=> (4R)-4-Hydroxy-2-oxoglutarate + L-Glutamate (R05052, EC 2.6.1.1). Catalysed by aspartate aminotransferase: DK65_1987.
- L-erythro-4-Hydroxyglutamate => (4R)-4-Hydroxy-2-oxoglutarate. D-Aspartate + (4R)-4-Hydroxy-2-oxoglutarate <=> Oxaloacetate + L-erythro-4-Hydroxyglutamate (R05053, EC 2.6.1.21). Catalysed by D-alanine transaminase: DK65_2718.
- L-1-Pyrroline-3-hydroxy-5-carboxylate => L-erythro-4-Hydroxyglutamate. L-1-Pyrroline-3-hydroxy-5-carboxylate + NAD+ + 2 H2O <=> L-erythro-4-Hydroxyglutamate + NADH + H+ (R04444, EC 1.2.1.88). Catalysed by RHH-type transcriptional regulator, proline utilization regulon repressor / proline dehydrogenase / delta 1-pyrroline-5-carboxylate dehydrogenase: DK65_2915.
- L-1-Pyrroline-3-hydroxy-5-carboxylate => L-erythro-4-Hydroxyglutamate. L-1-Pyrroline-3-hydroxy-5-carboxylate + NADP+ + 2 H2O <=> L-erythro-4-Hydroxyglutamate + NADPH + H+ (R04445, EC 1.2.1.88). Catalysed by RHH-type transcriptional regulator, proline utilization regulon repressor / proline dehydrogenase / delta 1-pyrroline-5-carboxylate dehydrogenase: DK65_2915.
- L-Ornithine <=> L-Proline. L-Ornithine <=> L-Proline + Ammonia (R00671, EC 4.3.1.12). Catalysed by ornithine cyclodeaminase: DK65_2752.
- Peptide => L-Proline. Peptide + H2O <=> L-Proline + Peptide (R00135, EC 3.4.11.5). Catalysed by proline iminopeptidase: pip (DK65_1028).
- trans-3-Hydroxy-L-proline => 1-Pyrroline-2-carboxylate. trans-3-Hydroxy-L-proline <=> 1-Pyrroline-2-carboxylate + H2O (R04374, EC 4.2.1.77). Catalysed by trans-L-3-hydroxyproline dehydratase: DK65_1009.
- Carboxynorspermidine => Norspermidine. Carboxynorspermidine <=> Norspermidine + CO2 (R09082, EC 4.1.1.96). Catalysed by carboxynorspermidine decarboxylase: nspC.

[Modules complete in this genome]
- Polyamine biosynthesis, arginine => ornithine => putrescine (M00134)
- Proline biosynthesis, glutamate => proline (M00015)
- Proline degradation, proline => glutamate (M00970)
